beta-Alanine metabolism in an organism or community that the file does not name
Subsystem of Escherichia_39 (cgj-tang/MAMBO_MCMC_run), a genome-scale metabolic model of an organism or community that the file does not name. It holds 3 reactions and 3 genes.
The model file names no subsystems; reactions are grouped by the subsystem or pathway that their identifiers have in BiGG, VMH, KEGG or MetaCyc, so a group may be only a fragment of its pathway.

1. 3-Oxopropanoate:NAD+ oxidoreductase (decarboxylating,, EC 1.2.1.18, 1.2.1.27
   NAD + CoA + 3-Oxopropanoate <-> NADH + CO2 + Acetyl-CoA  (cytosol_0)
   Genes: kb|g.2943.peg.2742

2. L-Aspartate 1-carboxy-lyase, EC 4.1.1.11, 4.1.1.15
   L-Aspartate + H+ -> CO2 + beta-Alanine  (cytosol_0)
   Genes: kb|g.2943.peg.1918

3. Pantoate beta alanine ligase AMP forming, EC 6.3.2.1
   ATP + beta-Alanine + Pantoate -> PPi + AMP + PAN  (cytosol_0)
   Genes: kb|g.2943.peg.1771

Genes: kb|g.2943.peg.1771, kb|g.2943.peg.2742, kb|g.2943.peg.1918